Nucleotide interconversion in Salmonella enterica subsp enterica serovar Agona str 12 A 06
Subsystem of AGORA2 Salmonella enterica subsp enterica serovar Agona str 12 A 06, a genome-scale metabolic model of Salmonella enterica subsp enterica serovar Agona str 12 A 06, version 2.01. It holds 83 reactions and 67 genes.

- 2,3-cyclic UMP(1-) + H2O → 3-UMP(2-) + H+ in the cytosol. 2,3-Cyclic UMP 3-nucleotidohydrolase (EC 3.1.4.16), encoded by WP_000589380.1 or SA12_RS21230.
- 2,3-Cyclic CMP + H2O → 3-cmp + H+ in the cytosol. 2,3-Cyclic CMP 3-nucleotidohydrolase (EC 3.1.4.16), encoded by SA12_RS21230 or WP_000589380.1.
- 2,3-Cyclic AMP + H2O → 3-AMP(2-) + H+ in the cytosol. 2,3-Cyclic AMP 3-nucleotidohydrolase (EC 3.1.4.16), encoded by WP_000589380.1 or SA12_RS21230.
- 2,3-Cyclic GMP + H2O → 3-GMP + H+ in the cytosol. 2,3-Cyclic GMP 3-nucleotidohydrolase (EC 3.1.4.16), encoded by SA12_RS21230 or WP_000589380.1.
- AMP + ATP ⇌ 2 ADP in the cytosol. Adenylate Kinase (EC 2.7.4.3), encoded by 1265612.3.467_17.peg.
- AMP + triphosphate(5-) ⇌ ADP + Diphosphate in the cytosol. adenylate kinase (Inorganic triphosphate) (EC 2.7.4.3), encoded by WP_001220237.1 or SA12_RS02355.
- AMP + GTP ⇌ ADP + GDP in the cytosol. Adentylate Kinase (GTP) (EC 2.7.4.10, 2.7.4.4), encoded by 1265612.3.467_17.peg.
- ATP → 3,5-cyclic AMP(1-) + Diphosphate in the cytosol. Adenylate Cyclase (EC 4.6.1.1), encoded by (SA12_RS14505 or SA12_RS19950 or WP_000281716.1) or (SA12_RS19950 or SA12_RS14505 or WP_000281716.1).
- 3,5-cyclic AMP(1-) + H2O → AMP + H+ in the cytosol. 3, 5-Cyclic-Nucleotide Phosphodiesterase (EC 3.1.4.17, 3.1.4.53), encoded by SA12_RS05245.
- ADPribose + H2O → AMP + 2 H+ + alpha-D-Ribose 5-phosphate in the cytosol. ADPribose Diphosphatase (EC 3.6.1.13), encoded by SA12_RS05255.
- AMP + H2O → Adenine + alpha-D-Ribose 5-phosphate in the cytosol. AMP nucleosidase (EC 3.2.2.4), encoded by SA12_RS17345 or WP_000428200.1.
- Adenosine + phosphate ⇌ Adenine + alpha-D-Ribose 1-phosphate in the cytosol. Purine-Nucleoside Phosphorylase (Adenosine) (EC 2.4.2.1), encoded by SA12_RS13335 or SA12_RS09170 or (WP_001119748.1 or WP_000224864.1).
- phosphate + xanthosine ⇌ alpha-D-Ribose 1-phosphate + Xanthine in the cytosol. Purine-Nucleoside Phosphorylase (Xanthosine) (EC 2.4.2.-, 2.4.2.1), encoded by SA12_RS13335 or SA12_RS09170 or (WP_000224864.1 or WP_001119748.1).
- P(1),P(4)-bis(5-adenosyl) tetraphosphate(4-) + H2O → 2 ADP + 2 H+ in the cytosol. Ap4A hydrolase (EC 3.6.1.41), encoded by SA12_RS05480.
- H2O + adenosine 3,5-bismonophosphate(4-) → AMP + phosphate in the cytosol. 3, 5-Bisphosphate Nucleotidase (EC 3.1.3.7, 3.1.3.97), encoded by SA12_RS21225.
- 3,5-Cyclic nucleotide + H2O ⇌ Nucleoside 5-phosphate in the cytosol. 3,5-Cyclic-nucleotide 5-nucleotidohydrolase, encoded by SA12_RS05245.
- ATP + Cytidine → ADP + CMP + H+ in the cytosol. ATPcytidine 5-Phosphotransferase (EC 2.7.1.213, 2.7.1.48), encoded by SA12_RS18015 or WP_000132082.1 or (SA12_RS04145 or WP_000806795.1).
- Cytidine + GTP → CMP + GDP + H+ in the cytosol. cytidine kinase (GTP) (EC 2.7.1.213, 2.7.1.48), encoded by SA12_RS18015 or WP_000132082.1 or (SA12_RS04145 or WP_000806795.1).
- ATP + CMP ⇌ ADP + CDP in the cytosol. Cytidylate Kinase (CMP) (EC 2.7.4.14, 2.7.4.25), encoded by WP_000125007.1 or SA12_RS15645.
- AMP + CTP ⇌ ADP + CDP in the cytosol. adenylate kinase (CTP), encoded by 1265612.3.467_17.peg.
- ATP + CDP ⇌ ADP + CTP in the cytosol. Nucleoside-Diphosphate Kinase (ATP:CDP) (EC 2.7.4.6), encoded by SA12_RS09705 or WP_000963846.1.
- CTP + H2O + H+ → Ammonium + UTP in the cytosol. dCTP deaminase (EC 3.5.4.13), encoded by SA12_RS18010 or WP_001234783.1.
- ATP + Ammonium + UTP → ADP + CTP + 2 H+ + phosphate in the cytosol. CTP Synthase (NH3) (EC 6.3.4.2), encoded by SA12_RS03985 or (WP_000207646.1 or SA12_RS14095).
- CTP + Reduced thioredoxin → dCTP + H2O + Oxidized thioredoxin in the cytosol. ribonucleoside-triphosphate reductase (CTP) (EC 1.17.4.2), encoded by SA12_RS20990.
- AMP + dCTP ⇌ ADP + dCDP in the cytosol. adenylate kinase (dCTP), encoded by 1265612.3.467_17.peg.
- ATP + dCMP ⇌ ADP + dCDP in the cytosol. Cytidylate Kinase (dCMP) (EC 2.7.4.13, 2.7.4.14, 2.7.4.25), encoded by SA12_RS15645 or WP_000125007.1.
- ATP + dCDP ⇌ ADP + dCTP in the cytosol. Nucleoside-Diphosphate Kinase (ATP:dCDP) (EC 2.7.4.6), encoded by SA12_RS09705 or WP_000963846.1.
- dCTP + H2O + H+ → dUTP + Ammonium in the cytosol. dCTP deaminase (EC 3.5.4.13), encoded by WP_001234783.1 or SA12_RS18010.
- AMP + dUTP ⇌ ADP + dUDP in the cytosol. adenylate kinase (dUTP), encoded by 1265612.3.467_17.peg.
- ATP + dUDP ⇌ ADP + dUTP in the cytosol. Nucleoside-Diphosphate Kinase (ATP:dUDP) (EC 2.7.4.6), encoded by SA12_RS09705 or WP_000963846.1.
- ATP + dUMP ⇌ ADP + dUDP in the cytosol. ATP:dUMP Phosphotransferase (EC 3.2.1.18), encoded by WP_000046966.1 or SA12_RS07920.
- Cytidine + UTP → CMP + H+ + UDP in the cytosol. UTPcytidine 5-phosphotransferase (EC 2.7.1.48), encoded by SA12_RS18015 or WP_000132082.1 or (WP_000806795.1 or SA12_RS04145).
- ATP + UDP ⇌ ADP + UTP in the cytosol. Nucleoside-Diphosphate Kinase (ATP:UDP) (EC 2.7.4.6), encoded by 1265612.3.1991_16.peg.
- Reduced thioredoxin + UTP → dUTP + H2O + Oxidized thioredoxin in the cytosol. ribonucleoside-triphosphate reductase (UTP) (EC 1.17.4.2), encoded by SA12_RS20990.
- AMP + UTP ⇌ ADP + UDP in the cytosol. Uridine triphosphate:AMP phosphotransferase (EC 2.7.4.10), encoded by 1265612.3.467_17.peg.
- CDP + Reduced thioredoxin → dCDP + H2O + Oxidized thioredoxin in the cytosol. Ribonucleoside-Diphosphate Reductase (CDP) (EC 1.17.4.1), encoded by SA12_RS12770 or (SA12_RS00070 and SA12_RS00065 and SA12_RS00075) or SA12_RS12775.
- ATP + dGMP ⇌ ADP + dGDP in the cytosol. Deoxyguanylate Kinase (dGMP:ATP) (EC 2.7.4.12, 2.7.4.13, 2.7.4.8), encoded by (WP_000046966.1 or SA12_RS07920) or (WP_000046966.1 or SA12_RS07920).
- AMP + dGTP ⇌ ADP + dGDP in the cytosol. adenylate kinase (dGTP), encoded by 1265612.3.467_17.peg.
- ATP + dGDP ⇌ ADP + dGTP in the cytosol. Nucleoside-Diphosphate Kinase (ATP:dGDP) (EC 2.7.4.6), encoded by SA12_RS09705 or WP_000963846.1.
- ATP + Deoxyuridine → ADP + dUMP + H+ in the cytosol. Deoxyuridine Kinase (ATP:Deoxyuridine) (EC 2.7.1.145, 2.7.1.21), encoded by (SA12_RS11435 or WP_000068097.1) or WP_001173663.1.
- dUMP + 5,10-Methylenetetrahydrofolate → 7,8-Dihydrofolate + dTMP in the cytosol. Thymidylate Synthase (EC 2.1.1.45), encoded by 1265612.3.850_20.peg.
- ATP + dTMP → ADP + dTDP in the cytosol. DTMP Kinase (EC 2.7.4.12, 2.7.4.13, 2.7.4.9), encoded by WP_000535396.1 or SA12_RS16815.
- AMP + dTTP ⇌ ADP + dTDP in the cytosol. adenylate kinase (dTTP), encoded by 1265612.3.467_17.peg.
- ATP + dTDP ⇌ ADP + dTTP in the cytosol. Nucleoside-Diphosphate Kinase (ATP:dTDP) (EC 2.7.4.6), encoded by SA12_RS09705 or WP_000963846.1.
- Deoxyuridine + phosphate ⇌ 2-Deoxy-D-ribose 1-phosphate + uracil in the cytosol. Deoxyuridine Phosphorylase (EC 2.4.2.1, 2.4.2.2, 2.4.2.3, 2.4.2.4), encoded by SA12_RS13335 or (WP_001119748.1 or WP_000224864.1).
- Guanosine 3-diphosphate 5-triphosphate + H2O → H+ + phosphate + Guanosine 3,5-bis(diphosphate) in the cytosol. guanosine-5-triphosphate,3-diphosphate diphosphatase (EC 3.6.1.40), encoded by WP_001089447.1 or SA12_RS20075.
- H2O + Guanosine 3,5-bis(diphosphate) → GDP + Diphosphate in the cytosol. guanosine-3,5-bis(diphosphate) 3-diphosphatase (EC 3.1.7.2), encoded by SA12_RS04045 or SA12_RS07910.
- H2O + Inosine → Hypoxanthine + D-ribose in the cytosol. Inosine hydrolase (EC 3.2.2.8), encoded by SA12_RS12925.
- ATP + GDP ⇌ ADP + GTP in the cytosol. Nucleoside-Diphosphate Kinase (ATP:GDP) (EC 2.7.4.6), encoded by SA12_RS09705 or WP_000963846.1.
- ATP + dIDP ⇌ ADP + dITP(4-) in the cytosol. Nucleoside-Diphosphate Kinase (ATP:DIDP) (EC 2.7.4.6), encoded by WP_000963846.1.
- ATP + Nucleoside phosphate ⇌ ADP + Nucleoside diphosphate in the cytosol. ATP:nucleoside-phosphate phosphotransferase, encoded by WP_000046966.1 or SA12_RS07920.
- dAMP(2-) + H2O → 2-deoxyadenosine + phosphate in the cytosol. 5-Nucleotidase (dAMP) (EC 3.1.3.5, 3.1.3.89), encoded by SA12_RS02385 or SA12_RS19315 or SA12_RS13015.
- 2-deoxyadenosine + H2O + H+ → Deoxyinosine + Ammonium in the cytosol. Deoxyadenosine Deaminase (EC 3.5.4.4), encoded by SA12_RS06020 or WP_000565565.1.
- AMP + H2O → Adenosine + phosphate in the cytosol. 5-Nucleotidase (AMP) (EC 3.1.3.5), encoded by SA12_RS19315 or SA12_RS13015 or SA12_RS02385.
- Adenosine + ATP → ADP + AMP + H+ in the cytosol. Adenosine Kinase (EC 2.7.1.20, 2.7.1.74), encoded by WP_001270913.1 or SA12_RS05765.
- dGMP + H2O → Deoxyguanosine + phosphate in the cytosol. 5-Nucleotidase (dGMP) (EC 3.1.3.5, 3.1.3.89), encoded by SA12_RS02385 or SA12_RS19315 or SA12_RS13015.
- 3,5-cyclic GMP(1-) + H2O → GMP + H+ in the cytosol. 3, 5-Cyclic-Nucleotide Phosphodiesterase (EC 3.1.4.17, 3.1.4.35), encoded by SA12_RS05245.
- ATP + GMP ⇌ ADP + GDP in the cytosol. Guanylate Kinase (GMP:ATP) (EC 2.7.4.8), encoded by (SA12_RS07920 or WP_000046966.1) or (SA12_RS07920 or WP_000046966.1).
- dATP + GMP ⇌ dADP + GDP in the cytosol. guanylate kinase (GMPdATP) (EC 2.7.4.8), encoded by WP_000046966.1 or SA12_RS07920.
- AMP + dATP ⇌ ADP + dADP in the cytosol. adenylate kinase (dATP), encoded by 1265612.3.467_17.peg.
- ATP + dADP ⇌ ADP + dATP in the cytosol. Nucleoside-Diphosphate Kinase (ATP:dADP) (EC 2.7.4.6), encoded by SA12_RS09705 or WP_000963846.1.
- ATP + dAMP(2-) ⇌ ADP + dADP in the cytosol. ATP:AMP Phosphotransferase Ec:2.7.4.11, encoded by WP_001220237.1 or SA12_RS02355.
- GMP + 2 H+ + NADPH → IMP + NADP+ + Ammonium in the cytosol. GMP Reductase (EC 1.7.1.7), encoded by 1265612.3.1171.peg.
- L-aspartate + GTP + IMP → N6-(1,2-Dicarboxyethyl)-AMP + GDP + 2 H+ + phosphate in the cytosol. Adenylosuccinate Synthase (EC 6.3.4.4), encoded by 1265612.3.4416.peg.
- H2O + IMP + NAD+ → H+ + NADH + Xanthosine 5-phosphate in the cytosol. IMP Dehydrogenase (EC 1.1.1.205), encoded by 1265612.3.1972_19.peg.
- ATP + L-glutamine + H2O + Xanthosine 5-phosphate → AMP + L-glutamate + GMP + 2 H+ + Diphosphate in the cytosol. GMP Synthase (EC 6.3.5.2), encoded by 1265612.3.1973_17.peg.
- GMP + H2O → Guanosine + phosphate in the cytosol. 5-Nucleotidase (GMP) (EC 3.1.3.5), encoded by SA12_RS19315 or SA12_RS13015 or SA12_RS02385.
- Guanosine + H2O → Guanine + D-ribose in the cytosol. Guanosine ribohydrolase (EC 3.2.2.1), encoded by SA12_RS12925.
- ATP + Guanosine → ADP + GMP + H+ in the cytosol. guanosine kinase (EC 2.7.1.73), encoded by SA12_RS02370.
- Guanosine + H2O + H+ ⇌ Ammonium + xanthosine in the cytosol. Guanosine Aminohydrolase (EC 3.5.4.15), encoded by SA12_RS17795.
- H2O + xanthosine → D-ribose + Xanthine in the cytosol. Xanthosine hydrolase (EC 3.2.2.8), encoded by SA12_RS12925.
- H2O + Xanthosine 5-phosphate → phosphate + xanthosine in the cytosol. 5-Nucleotidase (XMP) (EC 3.1.3.5), encoded by SA12_RS02385 or SA12_RS13015 or SA12_RS19315.
- ADP + Reduced thioredoxin → dADP + H2O + Oxidized thioredoxin in the cytosol. Ribonucleoside-Diphosphate Reductase (ADP) (EC 1.17.4.1), encoded by SA12_RS12770 or (SA12_RS00065 and SA12_RS00075 and SA12_RS00070) or SA12_RS12775.
- GDP + Reduced thioredoxin → dGDP + H2O + Oxidized thioredoxin in the cytosol. Ribonucleoside-Diphosphate Reductase (GDP) (EC 1.17.4.1), encoded by SA12_RS12770 or (SA12_RS00065 and SA12_RS00075 and SA12_RS00070) or SA12_RS12775.
- Reduced thioredoxin + UDP → dUDP + H2O + Oxidized thioredoxin in the cytosol. Ribonucleoside-Diphosphate Reductase (UDP) (EC 1.17.4.1), encoded by SA12_RS12770 or (SA12_RS00065 and SA12_RS00075 and SA12_RS00070) or SA12_RS12775.
- ATP + Reduced thioredoxin → dATP + H2O + Oxidized thioredoxin in the cytosol. ribonucleoside-triphosphate reductase (ATP) (EC 1.17.4.2), encoded by SA12_RS20990.
- GTP + Reduced thioredoxin → dGTP + H2O + Oxidized thioredoxin in the cytosol. ribonucleoside-triphosphate reductase (GTP) (EC 1.17.4.2), encoded by SA12_RS20990.
- ATP + H+ + sulfate → 5-adenylyl sulfate(2-) + Diphosphate in the cytosol. Sulfate Adenylyltransferase (EC 2.7.7.4), encoded by 1265612.3.762_9.peg or 1265612.3.763_10.peg.
- 5-adenylyl sulfate(2-) + ATP → ADP + H+ + Phosphoadenosine phosphosulfate in the cytosol. Adenylyl-Sulfate Kinase (EC 2.7.1.25), encoded by 1265612.3.761.peg.
- ATP + Thymidine → ADP + dTMP + H+ in the cytosol. Thymidine Kinase (ATP:Thymidine) (EC 2.7.1.145, 2.7.1.21), encoded by (SA12_RS11435 or WP_000068097.1) or WP_001173663.1.
- ATP + UMP ⇌ ADP + UDP in the cytosol. UMP Kinase (EC 2.7.4.14, 2.7.4.22, 2.7.4.4), encoded by (WP_001220237.1 or SA12_RS02355) or (SA12_RS07920 or WP_000046966.1).
- Cytidine + ITP(3-) → CMP + H+ + IDP(3-) in the cytosol. ITPcytidine 5-phosphotransferase (EC 2.7.4.14), encoded by (SA12_RS15645 or WP_000125007.1) or (SA12_RS04145 or WP_000806795.1).
- ATP + IDP(3-) ⇌ ADP + ITP(3-) in the cytosol. Nucleoside-Diphosphate Kinase (ATP:IDP) (EC 2.7.4.6), encoded by SA12_RS09705 or WP_000963846.1.